DF (cumbof/muODE): adeninyl adenosylcobamide biosynthesis from adenosylcobinamide-GDP
Organism: an organism or community that the file does not name
6 reactions and 2 genes.

- Nicotinate ribonucleotide + Dimethylbenzimidazole <=> H+ + Niacin + alpha-Ribazole 5'-phosphate in the cytosol. Nicotinate-nucleotide:dimethylbenzimidazole phospho-D-ribosyltransferase (EC 2.4.2.21), encoded by CP102279_1_2026. KEGG R04148; MetaNetX MNXR101979.
- H2O + alpha-Ribazole 5'-phosphate => Phosphate + alpha-Ribazole in the cytosol. alpha-ribazole 5-phosphate phosphatase (EC 3.1.3.73), no gene assigned. KEGG R04594; MetaNetX MNXR104116.
- alpha-Ribazole + Adenosylcobinamide-GDP <=> H+ + GMP + Calomide in the cytosol. Adenosylcobalamin 5'-phosphate synthase (EC 2.7.8.26), encoded by CP102279_1_2024. KEGG R05223; MetaNetX MNXR95469.
- Nicotinate ribonucleotide + 5-hydroxybenzimidazole => H+ + Niacin + N1-(5-Phospho-alpha-D-ribosyl)-5-hydroxybenzimidazole in the cytosol. Nicotinate-nucleotide 5-hydroxybenzimidazole phosphoribosyltransferase (EC 2.4.2.21), encoded by CP102279_1_2026.
- Adenosylcobinamide-GDP + N1-(5-Phospho-alpha-D-ribosyl)-5-hydroxybenzimidazole => H+ + GMP + Coalpha-[alpha-(5-hydroxybenzimidazolyl)]-Cobeta-adenosylcobamide 5'-phosphate in the cytosol. adenosylcobinamide-GDP ribazoletransferase (EC 2.7.8.26), encoded by CP102279_1_2024.
- H2O + Coalpha-[alpha-(5-hydroxybenzimidazolyl)]-Cobeta-adenosylcobamide 5'-phosphate => Phosphate + Coalpha-[alpha-(5-hydroxybenzimidazolyl)]-Cobeta-adenosylcobamide in the cytosol. adenosylcobalamin/?-ribazole phosphatase (EC 3.1.3.73), no gene assigned.